A KEGG organism pathway
Organism: Corynebacterium diphtheriae INCA 402 (Prokaryotes > Bacteria > Actinomycetota > Corynebacterium)
The steps and any description are KEGG's general ones. This genome's genes are matched to them by orthology.

[Interactions and regulation (reference wiring, genes placed by orthology)]
CDB402_1755 [MMAB] activates Cob(II)alamin by binding.
Cobamide coenzyme activates sbm/CDB402_1180 [MUT].
Cobamide coenzyme binds CDB402_1178 [MMAA].
CDB402_1178 [MMAA] binds sbm/CDB402_1180 [MUT].

[Genes]
CDB402_1755: hypothetical protein [K00798; EC 2.5.1.17]
CDB402_1178: arginine/ornithine transport system ATPase [K07588; EC 3.6.5.-]
sbm (CDB402_1179): methylmalonyl-CoA mutase [K01847; EC 5.4.99.2]
CDB402_1180: putative methylmalonyl-CoA mutase small subunit [K01847; EC 5.4.99.2]
metH (CDB402_1168): 5-methyltetrahydrofolate-homocysteinemethyltransferase [K00548; EC 2.1.1.13]

This pathway is Cobalamin transport and metabolism - Corynebacterium diphtheriae INCA 402.
KEGG pathway cdh04980
Class: Organismal Systems > Digestive system
